One subsystem of Path2Models BMID000000140551, a genome-scale metabolic model of Thermus scotoductus (strain ATCC 700910 / SA-01): 28 reactions and 50 genes.
The model assigns no subsystems; reactions are grouped by the KEGG pathway of their KEGG reaction, so a group may be only a fragment of its pathway. Arrows are two-way because the pipeline did not curate directions.

reaction | equation | compartment | EC | gene rule | PMID
5-phosphoribosylamine:diphosphate phospho-alpha-D-ribosyltransferase (glutamate-amidating) | H2O + L-glutamine zwitterion + 5-phosphoribosyl diphosphate <-> diphosphate(3-) + 5-phosphonato-D-ribosylaminium(1-) + L-glutamate | intracellular | 2.4.2.14 | TSC_c21840 or MetaCyc_GCD4_2181_MONOMER | -
hydrogen-carbonate:L-glutamine amido-ligase (ADP-forming, carbamate-phosphorylating) | H2O + 2 ATP + L-glutamine zwitterion + bicarbonate <-> 2 H(+) + carbamoyl phosphate(2-) + 2 ADP + L-glutamate + phosphate | intracellular | 6.3.5.5 | TSC_c02790 or TSC_c14100 or MetaCyc_GCD4_279_MONOMER or MetaCyc_GCD4_1407_MONOMER | -
carbamoyl-phosphate:L-aspartate carbamoyltransferase | H(+) + N-carbamoyl-L-aspartate(2-) + phosphate <-> carbamoyl phosphate(2-) + L-aspartate(1-) | intracellular | 2.1.3.2 | TSC_c18310 or MetaCyc_GCD4_1828_MONOMER | -
IMP:L-aspartate ligase (GDP-forming) | H(+) + IMP(2-) + L-aspartate(1-) + GTP <-> 2 H(+) + GDP(2-) + N(6)-(1,2-dicarboxylatoethyl)-AMP(4-) + phosphate | intracellular | 6.3.4.4 | TSC_c22620 or MetaCyc_GCD4_2259_MONOMER | -
N6-(1,2-dicarboxyethyl)AMP AMP-lyase (fumarate-forming) | AMP + fumarate(2-) <-> N(6)-(1,2-dicarboxylatoethyl)-AMP(4-) | intracellular | 4.3.2.2 | TSC_c21760 or MetaCyc_GCD4_2173_MONOMER | -
L-Aspartic acid:oxygen oxidoreductase (deaminating) | H2O + dioxygen + L-aspartate(1-) <-> NH4(+) + hydrogen peroxide + oxaloacetate | intracellular | 1.4.3.15, 1.4.3.16, 1.4.3.2 | TSC_c12220 | -
L-Alanine:NAD+ oxidoreductase (deaminating) | H2O + L-alanine zwitterion + NAD(+) <-> H(+) + NADH(2-) + NH4(+) + pyruvate | intracellular | 1.4.1.1 | TSC_c22560 or TSC_c23050 or TSC_c03320 or MetaCyc_GCD4_2253_MONOMER or MetaCyc_GCD4_2302_MONOMER | -
Succinate-semialdehyde:NAD+ oxidoreductase | 2 H(+) + NADH(2-) + succinate(2-) <-> 4-oxobutanoate + H2O + NAD(+) | intracellular | 1.2.1.16, 1.2.1.24 | TSC_c12650 | -
L-glutamate:NAD+ oxidoreductase (transaminating) | H(+) + NADH(2-) + 2-oxoglutarate + L-glutamine zwitterion <-> NAD(+) + 2 L-glutamate | intracellular | 1.4.1.14 | TSC_c20490 or TSC_c22050 or TSC_c22060 or TSC_c24520 | -
L-Aspartate:2-oxoglutarate aminotransferase | oxaloacetate + L-glutamate <-> 2-oxoglutarate + L-aspartate(1-) | intracellular | 2.6.1.1 | TSC_c24520 or MetaCyc_GCD4_2449_MONOMER | -
L-Glutamate:NADP+ oxidoreductase (transaminating) | H(+) + 2-oxoglutarate + L-glutamine zwitterion + NADPH <-> NADP(+) + 2 L-glutamate | intracellular | 1.4.1.13 | TSC_c20490 or TSC_c22050 or TSC_c22060 or TSC_c24520 or MetaCyc_GCD4_2046_MONOMER | -
L-glutamate:NAD+ oxidoreductase (deaminating) | H2O + NAD(+) + L-glutamate <-> H(+) + NADH(2-) + NH4(+) + 2-oxoglutarate | intracellular | 1.4.1.2, 1.4.1.3, 1.4.1.4 | TSC_c22050 or TSC_c22060 or TSC_c20490 or TSC_c24520 | -
L-Glutamate:NADP+ oxidoreductase (deaminating) | H2O + NADP(+) + L-glutamate <-> H(+) + NH4(+) + 2-oxoglutarate + NADPH | intracellular | 1.4.1.13, 1.4.1.2, 1.4.1.3, 1.4.1.4 | TSC_c22050 or TSC_c22060 or TSC_c20490 or TSC_c24520 or MetaCyc_GCD4_2202_MONOMER or MetaCyc_GCD4_2203_MONOMER or MetaCyc_GCD4_2046_MONOMER | -
4-aminobutanoate:2-oxoglutarate aminotransferase | 4-oxobutanoate + L-glutamate <-> 4-aminobutanoate + 2-oxoglutarate | intracellular | 2.6.1.19 | TSC_c10230 or TSC_c12900 or MetaCyc_GCD4_1022_MONOMER or MetaCyc_GCD4_1276_MONOMER or MetaCyc_GCD4_1287_MONOMER | -
4-aminobutyrate transaminase (pyruvate dependent) | 4-oxobutanoate + L-alanine zwitterion <-> 4-aminobutanoate + pyruvate | intracellular | 2.6.1.-, 2.6.1.96 | TSC_c10230 or TSC_c12900 | -
L-Alanine:glyoxylate aminotransferase | pyruvate + glycine <-> L-alanine zwitterion + glyoxylate | intracellular | 2.6.1.44 | TSC_c03320 or TSC_c22560 or TSC_c23050 | -
L-Alanine:2-oxoglutarate aminotransferase | pyruvate + L-glutamate <-> 2-oxoglutarate + L-alanine zwitterion | intracellular | 2.6.1.2 | TSC_c03320 or TSC_c22560 or TSC_c23050 or TSC_c24520 | -
L-alanine:oxaloacetate aminotransferase | pyruvate + L-aspartate(1-) <-> L-alanine zwitterion + oxaloacetate | intracellular | 2.6.1.12 | TSC_c03320 or TSC_c22560 or TSC_c23050 | -
L-Glutamate:ammonia ligase (ADP-forming) | H(+) + L-glutamine zwitterion + ADP + phosphate <-> NH4(+) + ATP + L-glutamate | intracellular | 6.3.1.2 | TSC_c05100 or MetaCyc_GCD4_510_MONOMER | -
(S)-1-pyrroline-5-carboxylate:NAD+ oxidoreductase | 2 H2O + (S)-1-pyrroline-5-carboxylate + NAD(+) <-> H(+) + NADH(2-) + L-glutamate | intracellular | 1.5.1.-, 1.5.1.12 | TSC_c22660 | -
(S)-1-pyrroline-5-carboxylate:NADP+ oxidoreductase | 2 H2O + (S)-1-pyrroline-5-carboxylate + NADP(+) <-> H(+) + NADPH + L-glutamate | intracellular | 1.5.1.12 | TSC_c22660 or MetaCyc_GCD4_2264_MONOMER or MetaCyc_GCD4_2263_MONOMER | -
L-glutamine:D-fructose-6-phosphate isomerase (deaminating) | L-glutamine zwitterion + beta-D-fructofuranose 6-phosphate(2-) <-> 2-ammonio-2-deoxy-D-glucopyranose 6-phosphate(1-) + L-glutamate | intracellular | 2.6.1.16 | TSC_c19830 or TSC_c24230 or TSC_c20830 or MetaCyc_GCD4_1980_MONOMER or MetaCyc_GCD4_2420_MONOMER | -
L-Glutamine amidohydrolase | H2O + L-glutamine zwitterion <-> NH4(+) + L-glutamate | intracellular | 1.4.1.13, 1.4.7.1, 3.5.1.2, 3.5.1.38, 4.3.3.6, 6.3.5.4, 6.3.5.5 | TSC_c05100 or MetaCyc_GCD4_2046_MONOMER or MetaCyc_GCD4_279_MONOMER or MetaCyc_GCD4_1407_MONOMER | -
L-aspartate:L-glutamine amido-ligase (AMP-forming) | H2O + ATP + L-glutamine zwitterion + L-aspartate(1-) <-> H(+) + diphosphate(3-) + AMP + L-asparagine zwitterion + L-glutamate | intracellular | 6.3.5.4 | TSC_c20490 | -
L-Asparagine amidohydrolase | NH4(+) + L-aspartate(1-) <-> L-asparagine zwitterion + H2O | intracellular | 3.5.1.1, 3.5.1.38, 3.5.5.4 | MetaCyc_GCD4_44_MONOMER | -
L-Citrulline:L-aspartate ligase (AMP-forming) | H(+) + diphosphate(3-) + AMP + (N(omega)-L-arginino)succinate(1-) <-> L-citrulline zwitterion + ATP + L-aspartate(1-) | intracellular | 6.3.4.5 | TSC_c02740 or MetaCyc_GCD4_274_MONOMER | -
Succinate-semialdehyde:NADP+ oxidoreductase | 2 H(+) + succinate(2-) + NADPH <-> 4-oxobutanoate + H2O + NADP(+) | intracellular | 1.2.1.16, 1.2.1.79 | TSC_c12650 or MetaCyc_GCD4_1262_MONOMER | -
2-(Nomega-L-arginino)succinate arginine-lyase (fumarate-forming) | L-argininium(1+) + fumarate(2-) <-> (N(omega)-L-arginino)succinate(1-) | intracellular | 4.3.2.1 | TSC_c02750 or TSC_c09570 or MetaCyc_GCD4_275_MONOMER or MetaCyc_GCD4_956_MONOMER | -

Subsystem: Alanine, aspartate and glutamate metabolism